formaldehyde assimilation I (serine pathway) in an organism or community that the file does not name
Subsystem of Leptolyngbya_sp.O-77 (paromita98/RECONSTRUCTION-OF-GENOME-SCALE-METABOLIC-MODEL), a genome-scale metabolic model of an organism or community that the file does not name. It holds 11 reactions and 8 genes.

1. (S)-malate:NAD+ oxidoreductase, EC 1.1.1.37
   NAD + L-Malate <=> H+ + NADH + Oxaloacetate  (cytosol)
   Genes: NZ_AP017367_1_4465484_4464633

2. 2-phospho-D-glycerate hydro-lyase (phosphoenolpyruvate-forming), EC 4.2.1.11
   2-Phospho-D-glycerate <=> H2O + Phosphoenolpyruvate  (cytosol)
   Genes: NZ_AP017367_1_1406654_1407637

3. phosphate:oxaloacetate carboxy-lyase (adding phosphate;phosphoenolpyruvate-forming), EC 4.1.1.31
   H2O + CO2 + Phosphoenolpyruvate => Phosphate + H+ + Oxaloacetate  (cytosol)
   Genes: NZ_AP017367_1_710088_713105

4. D-Glycerate:NAD+ 2-oxidoreductase, EC 1.1.1.29
   NAD + Glycerate <=> H+ + NADH + Hydroxypyruvate  (cytosol)
   Genes: NZ_AP017367_1_3996775_3995198

5. L-Serine:glyoxylate aminotransferase, EC 2.6.1.45
   Glyoxalate + L-Serine <=> Glycine + Hydroxypyruvate  (cytosol)
   Genes: NZ_AP017367_1_2435396_2436490

6. 5,10-Methylenetetrahydrofolate:glycine hydroxymethyltransferase, EC 2.1.2.1
   H2O + Glycine + 5-10-Methylenetetrahydrofolate <=> L-Serine + Tetrahydrofolate  (cytosol)
   Genes: NZ_AP017367_1_1341580_1342857

7. 5,10-methylenetetrahydromethanopterin:glycine hydroxymethyltransferase, EC 2.1.2.1
   L-Serine + H4MPT => H2O + Glycine + 5,10-Methylenetetrahydromethanopterin  (cytosol)
   Genes: NZ_AP017367_1_1341580_1342857

8. D-Glycerate:NADP+ 2-oxidoreductase, EC 1.1.1.81
   NADP + Glycerate <=> H+ + NADPH + Hydroxypyruvate  (cytosol)
   Genes: NZ_AP017367_1_3996775_3995198

9. 2,3-bisphospho-D-glycerate 2-phosphohydrolase, EC 5.4.2.11, 3.1.3.13
   H2O + DPG => Phosphate + 2 H+ + 3-Phosphoglycerate  (cytosol)
   Genes: NZ_AP017367_1_5404072_5403413

10. 2-Phospho-D-glycerate 2,3-phosphomutase, EC 5.4.2.12
   2-Phospho-D-glycerate <=> 3-Phosphoglycerate  (cytosol)
   Genes: NZ_AP017367_1_1991916_1990384 or NZ_AP017367_1_5404072_5403413

11. 3-Phospho-D-erythronate hydro-lyase, EC 4.2.1.11
   3-Phospho-D-erythronate <=> H2O + Phosphoenol-4-deoxy-3-tetrulosonate  (cytosol)
   Genes: NZ_AP017367_1_1406654_1407637

Genes: NZ_AP017367_1_4465484_4464633, NZ_AP017367_1_710088_713105, NZ_AP017367_1_2435396_2436490, NZ_AP017367_1_1406654_1407637, NZ_AP017367_1_1341580_1342857, NZ_AP017367_1_3996775_3995198, NZ_AP017367_1_5404072_5403413, NZ_AP017367_1_1991916_1990384